Pathway: Fatty acid metabolism - Lachnoanaerobaculum gingivalis
KEGG pathway lgg01212
Organism: Lachnoanaerobaculum gingivalis (Prokaryotes > Bacteria > Clostridia > Lachnoanaerobaculum)
Genes are placed on KEGG's reference pathway by orthology. The organism may not use every step.
Class: Pathway map

Fatty acid biosynthesis, elongation (module M00083, complete in this genome):
(1) Acetyl-[acyl-carrier protein] + Malonyl-[acyl-carrier protein] => Acetoacetyl-[acp]. Acetyl-[acyl-carrier protein] + Malonyl-[acyl-carrier protein] <=> Acetoacetyl-[acp] + CO2 + Acyl-carrier protein (R04355, EC 2.3.1.179). Catalysed by 3-oxoacyl-[acyl-carrier-protein] synthase II: fabF (QJR73_11315).
(2) Acetoacetyl-[acp] => (3R)-3-Hydroxybutanoyl-[acyl-carrier protein]. (3R)-3-Hydroxybutanoyl-[acyl-carrier protein] + NADP+ <=> Acetoacetyl-[acp] + NADPH + H+ (R04533, EC 1.1.1.100). Catalysed by 3-oxoacyl-[acyl-carrier protein] reductase: fabG (QJR73_06840), fabG (QJR73_11320).
(3) (3R)-3-Hydroxybutanoyl-[acyl-carrier protein] => But-2-enoyl-[acyl-carrier protein]. (3R)-3-Hydroxybutanoyl-[acyl-carrier protein] <=> But-2-enoyl-[acyl-carrier protein] + H2O (R04428, EC 4.2.1.59). Catalysed by 3-hydroxyacyl-[acyl-carrier-protein] dehydratase: fabZ (QJR73_11305).
(4) But-2-enoyl-[acyl-carrier protein] => Butyryl-[acp]. Butyryl-[acp] + NAD+ <=> But-2-enoyl-[acyl-carrier protein] + NADH + H+ (R04429, EC 1.3.1.9). Catalysed by enoyl-[acyl-carrier protein] reductase II: fabK (QJR73_11330).
(5) Butyryl-[acp] + Malonyl-[acyl-carrier protein] => 3-Oxohexanoyl-[acp]. Butyryl-[acp] + Malonyl-[acyl-carrier protein] <=> 3-Oxohexanoyl-[acp] + CO2 + Acyl-carrier protein (R04952, EC 2.3.1.179). Catalysed by 3-oxoacyl-[acyl-carrier-protein] synthase II: fabF.
(6) 3-Oxohexanoyl-[acp] => (3R)-3-Hydroxyhexanoyl-[acyl-carrier protein]. (3R)-3-Hydroxyhexanoyl-[acyl-carrier protein] + NADP+ <=> 3-Oxohexanoyl-[acp] + NADPH + H+ (R04953, EC 1.1.1.100). Catalysed by 3-oxoacyl-[acyl-carrier protein] reductase: fabG.
(7) (3R)-3-Hydroxyhexanoyl-[acyl-carrier protein] => trans-Hex-2-enoyl-[acp]. (3R)-3-Hydroxyhexanoyl-[acyl-carrier protein] <=> trans-Hex-2-enoyl-[acp] + H2O (R04954, EC 4.2.1.59). Catalysed by 3-hydroxyacyl-[acyl-carrier-protein] dehydratase: fabZ.
(8) trans-Hex-2-enoyl-[acp] => Hexanoyl-[acp]. Hexanoyl-[acp] + NAD+ <=> trans-Hex-2-enoyl-[acp] + NADH + H+ (R04955, EC 1.3.1.9). Catalysed by enoyl-[acyl-carrier protein] reductase II: fabK.
(9) Hexanoyl-[acp] + Malonyl-[acyl-carrier protein] => 3-Oxooctanoyl-[acp]. Hexanoyl-[acp] + Malonyl-[acyl-carrier protein] <=> 3-Oxooctanoyl-[acp] + CO2 + Acyl-carrier protein (R04957, EC 2.3.1.179). Catalysed by 3-oxoacyl-[acyl-carrier-protein] synthase II: fabF.
(10) 3-Oxooctanoyl-[acp] => (3R)-3-Hydroxyoctanoyl-[acyl-carrier protein]. (3R)-3-Hydroxyoctanoyl-[acyl-carrier protein] + NADP+ <=> 3-Oxooctanoyl-[acp] + NADPH + H+ (R04536, EC 1.1.1.100). Catalysed by 3-oxoacyl-[acyl-carrier protein] reductase: fabG.
(11) (3R)-3-Hydroxyoctanoyl-[acyl-carrier protein] => trans-Oct-2-enoyl-[acp]. (3R)-3-Hydroxyoctanoyl-[acyl-carrier protein] <=> trans-Oct-2-enoyl-[acp] + H2O (R04537, EC 4.2.1.59). Catalysed by 3-hydroxyacyl-[acyl-carrier-protein] dehydratase: fabZ.
(12) trans-Oct-2-enoyl-[acp] => Octanoyl-[acp]. Octanoyl-[acp] + NAD+ <=> trans-Oct-2-enoyl-[acp] + NADH + H+ (R04958, EC 1.3.1.9). Catalysed by enoyl-[acyl-carrier protein] reductase II: fabK.
(13) Octanoyl-[acp] + Malonyl-[acyl-carrier protein] => 3-Oxodecanoyl-[acp]. Octanoyl-[acp] + Malonyl-[acyl-carrier protein] <=> 3-Oxodecanoyl-[acp] + CO2 + Acyl-carrier protein (R04960, EC 2.3.1.179). Catalysed by 3-oxoacyl-[acyl-carrier-protein] synthase II: fabF.
(14) 3-Oxodecanoyl-[acp] => (3R)-3-Hydroxydecanoyl-[acyl-carrier protein]. (3R)-3-Hydroxydecanoyl-[acyl-carrier protein] + NADP+ <=> 3-Oxodecanoyl-[acp] + NADPH (R04534, EC 1.1.1.100). Catalysed by 3-oxoacyl-[acyl-carrier protein] reductase: fabG.
(15) (3R)-3-Hydroxydecanoyl-[acyl-carrier protein] => trans-Dec-2-enoyl-[acp]. (3R)-3-Hydroxydecanoyl-[acyl-carrier protein] <=> trans-Dec-2-enoyl-[acp] + H2O (R04535, EC 4.2.1.59). Catalysed by 3-hydroxyacyl-[acyl-carrier-protein] dehydratase: fabZ.
(16) trans-Dec-2-enoyl-[acp] => Decanoyl-[acp]. Decanoyl-[acp] + NAD+ <=> trans-Dec-2-enoyl-[acp] + NADH + H+ (R04961, EC 1.3.1.9). Catalysed by enoyl-[acyl-carrier protein] reductase II: fabK.
(17) Decanoyl-[acp] + Malonyl-[acyl-carrier protein] => 3-Oxododecanoyl-[acp]. Decanoyl-[acp] + Malonyl-[acyl-carrier protein] <=> 3-Oxododecanoyl-[acp] + CO2 + Acyl-carrier protein (R04963, EC 2.3.1.179). Catalysed by 3-oxoacyl-[acyl-carrier-protein] synthase II: fabF.
(18) 3-Oxododecanoyl-[acp] => (3R)-3-Hydroxydodecanoyl-[acyl-carrier protein]. (3R)-3-Hydroxydodecanoyl-[acyl-carrier protein] + NADP+ <=> 3-Oxododecanoyl-[acp] + NADPH + H+ (R04964, EC 1.1.1.100). Catalysed by 3-oxoacyl-[acyl-carrier protein] reductase: fabG.
(19) (3R)-3-Hydroxydodecanoyl-[acyl-carrier protein] => trans-Dodec-2-enoyl-[acp]. (3R)-3-Hydroxydodecanoyl-[acyl-carrier protein] <=> trans-Dodec-2-enoyl-[acp] + H2O (R04965, EC 4.2.1.59). Catalysed by 3-hydroxyacyl-[acyl-carrier-protein] dehydratase: fabZ.
(20) trans-Dodec-2-enoyl-[acp] => Dodecanoyl-[acyl-carrier protein]. Dodecanoyl-[acyl-carrier protein] + NAD+ <=> trans-Dodec-2-enoyl-[acp] + NADH + H+ (R04724, EC 1.3.1.9). Catalysed by enoyl-[acyl-carrier protein] reductase II: fabK.
(21) Dodecanoyl-[acyl-carrier protein] + Malonyl-[acyl-carrier protein] => 3-Oxotetradecanoyl-[acp]. Dodecanoyl-[acyl-carrier protein] + Malonyl-[acyl-carrier protein] <=> 3-Oxotetradecanoyl-[acp] + CO2 + Acyl-carrier protein (R04726, EC 2.3.1.179). Catalysed by 3-oxoacyl-[acyl-carrier-protein] synthase II: fabF.
(22) 3-Oxotetradecanoyl-[acp] => (3R)-3-Hydroxytetradecanoyl-[acyl-carrier protein]. (3R)-3-Hydroxytetradecanoyl-[acyl-carrier protein] + NADP+ <=> 3-Oxotetradecanoyl-[acp] + NADPH + H+ (R04566, EC 1.1.1.100). Catalysed by 3-oxoacyl-[acyl-carrier protein] reductase: fabG.
(23) (3R)-3-Hydroxytetradecanoyl-[acyl-carrier protein] => trans-Tetradec-2-enoyl-[acp]. (3R)-3-Hydroxytetradecanoyl-[acyl-carrier protein] <=> trans-Tetradec-2-enoyl-[acp] + H2O (R04568, EC 4.2.1.59). Catalysed by 3-hydroxyacyl-[acyl-carrier-protein] dehydratase: fabZ.
(24) trans-Tetradec-2-enoyl-[acp] => Tetradecanoyl-[acp]. Tetradecanoyl-[acp] + NAD+ <=> trans-Tetradec-2-enoyl-[acp] + NADH + H+ (R04966, EC 1.3.1.9). Catalysed by enoyl-[acyl-carrier protein] reductase II: fabK.
(25) Tetradecanoyl-[acp] + Malonyl-[acyl-carrier protein] => 3-Oxohexadecanoyl-[acp]. Tetradecanoyl-[acp] + Malonyl-[acyl-carrier protein] <=> 3-Oxohexadecanoyl-[acp] + CO2 + Acyl-carrier protein (R04968, EC 2.3.1.179). Catalysed by 3-oxoacyl-[acyl-carrier-protein] synthase II: fabF.
(26) 3-Oxohexadecanoyl-[acp] => (3R)-3-Hydroxypalmitoyl-[acyl-carrier protein]. (3R)-3-Hydroxypalmitoyl-[acyl-carrier protein] + NADP+ <=> 3-Oxohexadecanoyl-[acp] + NADPH + H+ (R04543, EC 1.1.1.100). Catalysed by 3-oxoacyl-[acyl-carrier protein] reductase: fabG.
(27) (3R)-3-Hydroxypalmitoyl-[acyl-carrier protein] => trans-Hexadec-2-enoyl-[acp]. (3R)-3-Hydroxypalmitoyl-[acyl-carrier protein] <=> trans-Hexadec-2-enoyl-[acp] + H2O (R04544, EC 4.2.1.59). Catalysed by 3-hydroxyacyl-[acyl-carrier-protein] dehydratase: fabZ.
(28) trans-Hexadec-2-enoyl-[acp] => Hexadecanoyl-[acp]. Hexadecanoyl-[acp] + NAD+ <=> trans-Hexadec-2-enoyl-[acp] + NADH + H+ (R04969, EC 1.3.1.9). Catalysed by enoyl-[acyl-carrier protein] reductase II: fabK.

Fatty acid biosynthesis, initiation (module M00082, partly present):
(1) Acetyl-CoA => Malonyl-CoA. ATP + Acetyl-CoA + HCO3- <=> ADP + Orthophosphate + Malonyl-CoA (R00742, EC 6.4.1.2). Catalysed by acetyl-CoA carboxylase, biotin carboxylase subunit: QJR73_11300; acetyl-CoA carboxylase biotin carboxyl carrier protein: accB (QJR73_11310).
(2) Malonyl-CoA => Malonyl-[acyl-carrier protein]. Malonyl-CoA + Acyl-carrier protein <=> CoA + Malonyl-[acyl-carrier protein] (R01626, EC 2.3.1.39). Catalysed by [acyl-carrier-protein] S-malonyltransferase: fabD (QJR73_11325).
(3) From the substrate of step 1: Acetyl-CoA => Acetyl-[acyl-carrier protein]. Reaction R01624. No gene is listed for this step.
(4) Acetyl-[acyl-carrier protein] + Malonyl-[acyl-carrier protein] => Acetoacetyl-[acp]. Reaction R04355 (fabF), as in step 1 of module M00083.
  Alternative to steps 3-4: Acetyl-CoA + Malonyl-[acyl-carrier protein] => Acetoacetyl-[acp]. Acetyl-CoA + Malonyl-[acyl-carrier protein] <=> Acetoacetyl-[acp] + CoA + CO2 (R10707, EC 2.3.1.180). Catalysed by 3-oxoacyl-[acyl-carrier-protein] synthase III: QJR73_11340.

Further reactions:
  Hexanoyl-CoA => trans-Hex-2-enoyl-CoA. Hexanoyl-CoA + FAD <=> trans-Hex-2-enoyl-CoA + FADH2 (R04751, EC 1.3.8.1). Catalysed by butyryl-CoA dehydrogenase: QJR73_11470.
  3-Oxohexanoyl-CoA <=> Butanoyl-CoA + Acetyl-CoA. Acetyl-CoA + Butanoyl-CoA <=> CoA + 3-Oxohexanoyl-CoA (R01177, EC 2.3.1.9). Catalysed by acetyl-CoA C-acetyltransferase: QJR73_11485.
  Butanoyl-CoA <=> Crotonoyl-CoA. Butanoyl-CoA + FAD <=> FADH2 + Crotonoyl-CoA (R01175, EC 1.3.8.1). Catalysed by butyryl-CoA dehydrogenase: QJR73_11470.
  Acetoacetyl-CoA <=> Acetyl-CoA. 2 Acetyl-CoA <=> CoA + Acetoacetyl-CoA (R00238, EC 2.3.1.9). Catalysed by acetyl-CoA C-acetyltransferase: QJR73_11485.
  Hexadecanoyl-[acp] => 3-Oxostearoyl-[acp]. Hexadecanoyl-[acp] + Malonyl-[acyl-carrier protein] <=> 3-Oxostearoyl-[acp] + Acyl-carrier protein + CO2 (R07762, EC 2.3.1.179). Catalysed by 3-oxoacyl-[acyl-carrier-protein] synthase II: fabF.
  3-Oxostearoyl-[acp] => (3R)-3-Hydroxyoctadecanoyl-[acyl-carrier protein]. 3-Oxostearoyl-[acp] + NADPH + H+ <=> (3R)-3-Hydroxyoctadecanoyl-[acyl-carrier protein] + NADP+ (R07763, EC 1.1.1.100). Catalysed by 3-oxoacyl-[acyl-carrier protein] reductase: fabG.
  (3R)-3-Hydroxyoctadecanoyl-[acyl-carrier protein] => (2E)-Octadecenoyl-[acp]. (3R)-3-Hydroxyoctadecanoyl-[acyl-carrier protein] <=> (2E)-Octadecenoyl-[acp] + H2O (R07764, EC 2.3.1.-, 4.2.1.-). Catalysed by 3-hydroxyacyl-[acyl-carrier-protein] dehydratase: fabZ.
  (2E)-Octadecenoyl-[acp] => Octadecanoyl-[acyl-carrier protein]. (2E)-Octadecenoyl-[acp] + NADH + H+ <=> Octadecanoyl-[acyl-carrier protein] + NAD+ (R07765, EC 1.3.1.9). Catalysed by enoyl-[acyl-carrier protein] reductase II: fabK.

Modules complete in this genome:
  Fatty acid biosynthesis, elongation (M00083)
